One subsystem of Lactobacillus reuteri strain 1366 (Tjmoutinho/Lactobacillus), a genome-scale metabolic model of Limosilactobacillus reuteri: 3 reactions and 1 gene.
The model file names no subsystems; reactions are grouped by the subsystem or pathway that their identifiers have in BiGG, VMH, KEGG or MetaCyc, so a group may be only a fragment of its pathway.

1. GTP 7,8-8,9-dihydrolase, EC 3.5.4.16
   H2O + GTP => Formate + H+ + 7,8-Dihydroneopterin 3'-triphosphate  (cytosol)
   Genes: 1598_._291_._peg_._715

2. 1,4-dihydroxy-2-naphthoate octaprenyltransferase, EC 2.5.1.74
   1-4-Dihydroxy-2-naphthoate + Farnesylfarnesylgeraniol => CO2 + PPi + 2-Demethylmenaquinol 8  (cytosol)

3. S-adenosylmethione:2-demthylmenaquinole methyltransferase (menaquinone 8), EC 2.1.1.163
   S-Adenosyl-L-methionine + 2-Demethylmenaquinol 8 => S-Adenosyl-homocysteine + H+ + Menaquinol 8  (cytosol)

Subsystem: superpathway of chorismate metabolism